One subsystem of Gut microbiome atlas model msp_1276, a genome-scale metabolic model of Succinatimonas hippei (metagenomic species pangenome msp_1276): 5 reactions.
The model file names no subsystems; reactions are grouped by the subsystem or pathway that their identifiers have in BiGG, VMH, KEGG or MetaCyc, so a group may be only a fragment of its pathway.

reaction | equation | compartment | EC | gene rule | PMID
ATP:D-glucose 6-phosphotransferase | ATP + D-Glucose → ADP + D-glucose-6-phosphate | cytosol | 2.7.1.1, 2.7.1.2 | - | -
1D-myo-Inositol 3-phosphate phosphahydrolase | H2O + Inositol 3-phosphate → Phosphate + H+ + L-Inositol | cytosol | 3.1.3.25 | - | -
dTTP:alpha-D-glucose-1-phosphate thymidylyltransferase | Glucose-1-phosphate + TTP ⇌ PPi + dTDPglucose | cytosol | 2.7.7.24, 2.7.7.33 | - | -
dTDPglucose 4,6-hydro-lyase | dTDPglucose → H2O + dTDP-4-oxo-6-deoxy-D-glucose | cytosol | 4.2.1.46 | - | -
dTDP-6-deoxy-L-mannose:NADP+ 4-oxidoreductase | NADPH + H+ + dTDP-4-oxo-L-rhamnose → NADP + dTDP-rhamnose | cytosol | 1.1.1.133 | - | -

Subsystem: Streptomycin biosynthesis